SRR22360817_bin.7 (ParkinsonLab/Chicken_microbiome): CMP-legionaminate biosynthesis I
Organism: an organism or community that the file does not name
3 reactions and 3 genes.

1. L-glutamine:D-fructose-6-phosphate isomerase (deaminating), EC 2.6.1.16, 5.3.1.19
   L-Glutamine + D-fructose-6-phosphate <=> L-Glutamate + D-Glucosamine phosphate  (cytosol)
   Genes: k141_133674_1826_3

2. L-glutamine:D-fructose-6-phosphate isomerase (deaminating), EC 2.6.1.16, 5.3.1.19
   L-Glutamine + 6-O-phosphonato-beta-D-fructofuranose <=> L-Glutamate + D-Glucosamine phosphate  (cytosol)
   Genes: k141_133674_1826_3

3. D-Glucosamine 1-phosphate 1,6-phosphomutase, EC 5.4.2.10
   D-Glucosamine1-phosphate <=> D-Glucosamine phosphate  (cytosol)
   Genes: k141_120709_2373_1069 or k141_175019_3697_5031

Genes: k141_133674_1826_3, k141_120709_2373_1069, k141_175019_3697_5031